A KEGG organism pathway
Organism: Shewanella putrefaciens 200 (Prokaryotes > Bacteria > other Gammaproteobacteria > Shewanella)
Derived from the reference map by orthology, which does not show that the pathway is active here.

Reactions
- 3-Hydroxy-3-(4-methylpent-3-en-1-yl)glutaryl-CoA => 7-Methyl-3-oxo-6-octenoyl-CoA. 3-Hydroxy-3-(4-methylpent-3-en-1-yl)glutaryl-CoA <=> 7-Methyl-3-oxo-6-octenoyl-CoA + Acetate (R08090, EC 4.1.3.4). Catalysed by hydroxymethylglutaryl-CoA lyase: Sput200_1739.
- 7-Methyl-3-oxo-6-octenoyl-CoA => 5-Methylhex-4-enoyl-CoA. 7-Methyl-3-oxo-6-octenoyl-CoA + CoA <=> 5-Methylhex-4-enoyl-CoA + Acetyl-CoA (R08091, EC 2.3.1.16). Catalysed by acetyl-CoA acyltransferase: Sput200_2484, Sput200_0012.
- (2E)-5-Methylhexa-2,4-dienoyl-CoA => 3-Hydroxy-5-methylhex-4-enoyl-CoA. (2E)-5-Methylhexa-2,4-dienoyl-CoA + H2O <=> 3-Hydroxy-5-methylhex-4-enoyl-CoA (R08093, EC 4.2.1.17). Catalysed by 3-hydroxyacyl-CoA dehydrogenase / enoyl-CoA hydratase / 3-hydroxybutyryl-CoA epimerase: Sput200_2483; 3-hydroxyacyl-CoA dehydrogenase / enoyl-CoA hydratase / 3-hydroxybutyryl-CoA epimerase / enoyl-CoA isomerase: Sput200_0013.
- 3-Hydroxy-5-methylhex-4-enoyl-CoA => 5-Methyl-3-oxo-4-hexenoyl-CoA. 3-Hydroxy-5-methylhex-4-enoyl-CoA + NAD+ <=> 5-Methyl-3-oxo-4-hexenoyl-CoA + NADH + H+ (R08094, EC 1.1.1.35). Catalysed by 3-hydroxyacyl-CoA dehydrogenase / enoyl-CoA hydratase / 3-hydroxybutyryl-CoA epimerase: Sput200_2483; 3-hydroxyacyl-CoA dehydrogenase / enoyl-CoA hydratase / 3-hydroxybutyryl-CoA epimerase / enoyl-CoA isomerase: Sput200_0013.
- 5-Methyl-3-oxo-4-hexenoyl-CoA => 3-Methylcrotonyl-CoA. 5-Methyl-3-oxo-4-hexenoyl-CoA + CoA <=> 3-Methylcrotonyl-CoA + Acetyl-CoA (R08095, EC 2.3.1.16). Catalysed by acetyl-CoA acyltransferase: Sput200_2484, Sput200_0012.
- cis-2-Methyl-5-isopropylhexa-2,5-dienoyl-CoA => 3-Hydroxy-2,6-dimethyl-5-methylene-heptanoyl-CoA. cis-2-Methyl-5-isopropylhexa-2,5-dienoyl-CoA + H2O <=> 3-Hydroxy-2,6-dimethyl-5-methylene-heptanoyl-CoA (R06411, EC 4.2.1.17). Catalysed by 3-hydroxyacyl-CoA dehydrogenase / enoyl-CoA hydratase / 3-hydroxybutyryl-CoA epimerase: Sput200_2483; 3-hydroxyacyl-CoA dehydrogenase / enoyl-CoA hydratase / 3-hydroxybutyryl-CoA epimerase / enoyl-CoA isomerase: Sput200_0013.
- trans-2-Methyl-5-isopropylhexa-2,5-dienoyl-CoA => 3-Hydroxy-2,6-dimethyl-5-methylene-heptanoyl-CoA. trans-2-Methyl-5-isopropylhexa-2,5-dienoyl-CoA + H2O <=> 3-Hydroxy-2,6-dimethyl-5-methylene-heptanoyl-CoA (R06412, EC 4.2.1.17). Catalysed by 3-hydroxyacyl-CoA dehydrogenase / enoyl-CoA hydratase / 3-hydroxybutyryl-CoA epimerase: Sput200_2483; 3-hydroxyacyl-CoA dehydrogenase / enoyl-CoA hydratase / 3-hydroxybutyryl-CoA epimerase / enoyl-CoA isomerase: Sput200_0013.

Name of this pathway: Pinene, camphor and geraniol degradation - Shewanella putrefaciens 200
KEGG pathway shp00907
Class: Metabolism > Metabolism of terpenoids and polyketides
